One subsystem of SRR9221938.asm1 (Gibbons-Lab/2021_microbiome_course_data), a genome-scale metabolic model of an organism or community that the file does not name: 10 reactions and 8 genes.
The model file names no subsystems; reactions are grouped by the subsystem or pathway that their identifiers have in BiGG, VMH, KEGG or MetaCyc, so a group may be only a fragment of its pathway.

1. Murein D,D-carboxypeptidase (murein5p3p) (periplasm), EC 3.4.16.4
   H2O + Two linked disacharide pentapeptide and tripeptide murein units (uncrosslinked, middle of chain) => D-Alanine + Two linked disacharide tetrapeptide and tripeptide murein units (uncrosslinked, middle of chain)  (periplasm)
   Genes: k141_124_6 or k141_147_13 or k141_167_165
   MetaNetX MNXR143209

2. Murein polymerizing transglycosylase
   2 Undecaprenyl-diphospho-N-acetylmuramoyl-(N-acetylglucosamine)-L-ala-D-glu-meso-2,6-diaminopimeloyl-D-ala-D-ala [cytosol] => 2 H+ [cytosol] + Two linked disacharide pentapeptide murein units (uncrosslinked, middle of chain) [periplasm] + 2 Undecaprenyl diphosphate [cytosol]
   Genes: k141_218_10 or k141_218_7 or k141_253_21 or k141_99_74 or (k141_218_10 and k141_253_21) or (k141_253_21 and k141_99_74)
   MetaNetX MNXR143249

3. Murein crosslinking transpeptidase 1A:(A2pm->D-ala) (periplasm)
   Two linked disacharide pentapeptide murein units (uncrosslinked, middle of chain) => D-Alanine + Two disacharide linked murein units, pentapeptide crosslinked tetrapeptide (A2pm->D-ala) (middle of chain)  (periplasm)
   Genes: k141_218_7 or k141_253_21 or k141_62_14 or (k141_218_7 and k141_253_21 and k141_62_14)
   MetaNetX MNXR101426

4. Murein D,D-carboxypeptidase (murein5px4p) (periplasm), EC 3.4.16.4
   H2O + Two disacharide linked murein units, pentapeptide crosslinked tetrapeptide (A2pm->D-ala) (middle of chain) => D-Alanine + Two disacharide linked murein units, tetrapeptide corsslinked tetrapeptide (A2pm->D-ala) (middle of chain)  (periplasm)
   Genes: k141_124_6 or k141_147_13 or k141_167_165
   MetaNetX MNXR143206

5. Murein crosslinking transpeptidase 1B:(A2pm->A2pm) (periplasm)
   Two linked disacharide pentapeptide murein units (uncrosslinked, middle of chain) => D-Alanyl-D-alanine + Two disacharide linked murein units, pentapeptide corsslinked tripeptide (A2pm->A2pm) (middle of chain)  (periplasm)
   Genes: k141_253_21 or k141_62_14
   MetaNetX MNXR143204

6. Murein D,D-carboxypeptidase (murein5p5p) (periplasm), EC 3.4.16.4
   H2O + Two linked disacharide pentapeptide murein units (uncrosslinked, middle of chain) => D-Alanine + Two linked disacharide pentapeptide and tetrapeptide murein units (uncrosslinked, middle of chain)  (periplasm)
   Genes: k141_124_6 or k141_147_13 or k141_167_165
   MetaNetX MNXR101431

7. Murein D,D-carboxypeptidase (murein5p4p) (periplasm), EC 3.4.16.4
   H2O + Two linked disacharide pentapeptide and tetrapeptide murein units (uncrosslinked, middle of chain) => D-Alanine + Two linked disacharide tetrapeptide murein units (uncrosslinked, middle of chain)  (periplasm)
   Genes: k141_124_6 or k141_147_13 or k141_167_165
   MetaNetX MNXR143208

8. Murein polymerizing transglycosylase 2 (three linked units)
   Two linked disacharide pentapeptide murein units (uncrosslinked, middle of chain) [periplasm] + Undecaprenyl-diphospho-N-acetylmuramoyl-(N-acetylglucosamine)-L-ala-D-glu-meso-2,6-diaminopimeloyl-D-ala-D-ala [cytosol] => H+ [cytosol] + Three linked disacharide pentapeptide murein units (uncrosslinked, middle of chain) [periplasm] + Undecaprenyl diphosphate [cytosol]
   Genes: k141_218_10 or k141_253_21 or k141_99_74 or (k141_218_10 and k141_253_21) or (k141_253_21 and k141_99_74)
   MetaNetX MNXR143250

9. Murein crosslinking transpeptidase 1A:(A2pm->D-ala) (periplasm)
   Three linked disacharide pentapeptide murein units (uncrosslinked, middle of chain) => 2 D-Alanine + Three disacharide linked murein units (pentapeptide crosslinked tetrapeptide (A2pm->D-ala) tetrapeptide corsslinked tetrapeptide (A2pm->D-ala)) (middle of chain)  (periplasm)
   Genes: k141_218_7 or k141_253_21 or k141_62_14 or (k141_218_7 and k141_253_21 and k141_62_14)
   MetaNetX MNXR143205

10. Murein D,D-carboxypeptidase (murein5px4px4p) (periplasm), EC 3.4.16.4
   H2O + Three disacharide linked murein units (pentapeptide crosslinked tetrapeptide (A2pm->D-ala) tetrapeptide corsslinked tetrapeptide (A2pm->D-ala)) (middle of chain) => D-Alanine + Three disacharide linked murein units (tetrapeptide crosslinked tetrapeptide (A2pm->D-ala) & tetrapeptide corsslinked tetrapeptide (A2pm->D-ala)) (middle of chain)  (periplasm)
   Genes: k141_124_6 or k141_147_13 or k141_167_165
   MetaNetX MNXR143207

Subsystem: Murein Biosynthesis